One subsystem of AGORA2 Faecalibacterium prausnitzii L2 6, a genome-scale metabolic model of Faecalibacterium prausnitzii L2 6, version 2.01: 4 reactions and 6 genes.

- Formate + NAD+ → CO2 + NADH in the cytosol. Formate Dehydrogenase (EC 1.2.1.2), encoded by 718252.3.peg.795.
- H+ + (S)-lactaldehyde + NADH ⇌ (S)-propane-1,2-diol + NAD+ in the cytosol. lacaldehyde reductase (S-propane-1,2-diol forming) (EC 1.1.1.77), encoded by 718252.3.peg.1513.
- 2-phosphonatoglycolate(3-) + H2O → glycolate + phosphate in the cytosol. Phosphoglycolate Phosphatase (EC 3.1.3.18), encoded by 718252.3.peg.1929 or 718252.3.peg.206.
- L-tartrate → H2O + Oxaloacetate in the cytosol. L(+)-tartrate dehydratase (EC 4.2.1.32), encoded by 718252.3.peg.469 and 718252.3.peg.470.

Subsystem: Glyoxylate and dicarboxylate metabolism